# Cysteine Biosynthesis (SMP0644223)

Organism: Prevotella shahii DSM 15611 = JCM 12083
Category: Metabolite Pathway / Metabolic
Propagated by homology from SMP0000821

## Description
The pathway of cysteine biosynthesis is a two-step conversion starting from L-serine and yielding L-cysteine. L-serine biosynthesis is shown for context. L-cysteine can also be synthesized from sulfate derivatives. The process through L-serine involves a serine acetyltransferase that produces a O-acetylserine which reacts together with hydrogen sulfide through a cysteine synthase complex in order to produce L-cysteine and acetic acid. Hydrogen sulfide is produced from a sulfate. Sulfate reacts with sulfate adenylyltransferase to produce adenosine phosphosulfate. This compound in turn is phosphorylated through a adenylyl-sulfate kinase into a phosphoadenosine phosphosulfate which in turn reacts with a phosphoadenosine phosphosulfate reductase to produce a sulfite. The sulfite reacts with a sulfite reductase to produce the hydrogen sulfide. This pathway shows the second step of cysteine biosynthesis (at genetic level). Both cysteine synthase isozymes undergo the positive control by the cysteine-responsive transcription factor CysB. Only cysteine synthase A (CysK) forms a complex with serine acetyltransferase and it is the only cysteine synthase that is required for cell viability with cysteine-free medium. Cysteine synthases may also work as the sulfur scavenging systemfor sulfur starvation by taking sulfur off of L-cysteine.